One subsystem of EMBL GEMs Odoribacter laneus YIT 12061, a genome-scale metabolic model of Odoribacter laneus YIT 12061: 7 reactions and 7 genes.
The model file names no subsystems; reactions are grouped by the subsystem or pathway that their identifiers have in BiGG, VMH, KEGG or MetaCyc, so a group may be only a fragment of its pathway.

1. Acetate kinase, EC 2.7.2.15
   Acetate + ATP <-> Acetyl phosphate + ADP  (cytosol)
   Genes: HMPREF9449_RS04420 [WP_009136032_1]

2. Phosphotransacetylase, EC 2.3.1.8
   Acetyl-CoA + Phosphate <-> Acetyl phosphate + CoA  (cytosol)
   Genes: HMPREF9449_RS04285 [WP_009136006_1] or pta [WP_009136033_1]

3. Alcohol dehydrogenase (ethanol), EC 1.1.1.71
   Ethanol + NAD+ <-> Acetaldehyde + H+ + NADH  (cytosol)
   Genes: WP_009137199.1

4. Aldose reductase (acetol)
   Acetol + H+ + NADPH -> (S)-Propane-1,2-diol + NADP+  (cytosol)

5. D-lactate dehydrogenase, EC 1.1.1.28
   D-Lactate + NAD+ <-> H+ + NADH + Pyruvate  (cytosol)
   Genes: HMPREF9449_RS11800 [WP_009137494_1]

6. Oxaloacetate decarboxylase, EC 4.1.1.3
   H+ + Oxaloacetate -> CO2 + Pyruvate  (cytosol)
   Genes: HMPREF9449_RS00855 [WP_009135330_1] or (HMPREF9449_RS00855 [WP_009135330_1] and WP_009136655.1)

7. Succinyl-CoA:acetate CoA transferase, EC 2.8.3.18
   Acetate + Succinyl-CoA <-> Acetyl-CoA + Succinate  (cytosol)

Subsystem: Pyruvate metabolism